Automatically generated model for Zebrafish-Skin-het - Zebrafish-Skin-het (SimonLammmm/ad-pd-retinoid): Methylglyoxal Metabolism
Organism: an organism or community that the file does not name
3 reactions.
The model file names no subsystems; reactions are grouped by the subsystem or pathway that their identifiers have in BiGG, VMH, KEGG or MetaCyc, so a group may be only a fragment of its pathway.

reaction | equation | compartment | EC | gene rule | PMID
aminoacetone:oxygen oxidoreductase(deaminating) [mitochondrial outer membrane] | H2O + O2 + Aminoacetone → Ammonia + Hydrogen peroxide + Methylglyoxal | cytoplasm | 1.4.3.4 | - | -
(R)-S-Lactoylglutathione methylglyoxal-lyase (isomerizing) [cytosol] | Reduced glutathione + Methylglyoxal → (R)-S-Lactoylglutathione | cytoplasm | 4.4.1.5 | - | -
(R)-S-Lactoylglutathione hydrolase [cytosol] | H2O + (R)-S-Lactoylglutathione → Reduced glutathione + D-Lactate | cytoplasm | 3.1.2.6 | - | -